One subsystem of AGORA 1.03 Listeria monocytogenes Finland 1988, a genome-scale metabolic model of Listeria monocytogenes Finland 1988: 19 reactions and 20 genes.

1. L-2-amino-3-oxobutanoate decarboxylation (spontaneous), EC 1.1.1.381
   L-2-amino-3-oxobutanoic acid + proton → ammonioacetone + carbon dioxide  (cytosol)

2. aspartate kinase, irreversible
   L-aspartate(1-) + ATP → 4-Phospho-L-aspartate + ADP  (cytosol)
   Genes: 393127.9.peg.1232 or 393127.9.peg.1443 or 393127.9.peg.2338

3. aspartate-semialdehyde dehydrogenase, EC 1.2.1.11
   L-Aspartate 4-semialdehyde + Nicotinamide adenine dinucleotide phosphate + hydrogenphosphate ⇌ 4-Phospho-L-aspartate + proton + Nicotinamide adenine dinucleotide phosphate - reduced  (cytosol)
   Genes: 393127.4.peg.1687 and 393127.4.peg.1688

4. glycerate dehydrogenase
   proton + 3-hydroxypyruvate + Nicotinamide adenine dinucleotide - reduced ⇌ D-glycerate + Nicotinamide adenine dinucleotide  (cytosol)
   Genes: 393127.9.peg.89

5. Glycerate dehydrogenase (NADP)
   proton + 3-hydroxypyruvate + Nicotinamide adenine dinucleotide phosphate - reduced ⇌ D-glycerate + Nicotinamide adenine dinucleotide phosphate  (cytosol)
   Genes: 393127.9.peg.89

6. homoserine dehydrogenase (NADH)
   L-homoserine + Nicotinamide adenine dinucleotide ⇌ L-Aspartate 4-semialdehyde + proton + Nicotinamide adenine dinucleotide - reduced  (cytosol)
   Genes: 393127.9.peg.2516

7. homoserine dehydrogenase (NADPH), EC 1.1.1.3
   L-homoserine + Nicotinamide adenine dinucleotide phosphate ⇌ L-Aspartate 4-semialdehyde + proton + Nicotinamide adenine dinucleotide phosphate - reduced  (cytosol)
   Genes: 393127.9.peg.2516

8. homoserine kinase, EC 2.7.1.39
   ATP + L-homoserine → ADP + proton + O-phosphonato-L-homoserine(2-)  (cytosol)
   Genes: 393127.9.peg.201 or 393127.9.peg.2514

9. Threonine Synthase, EC 4.2.3.1
   Water + O-phosphonato-L-homoserine(2-) → hydrogenphosphate + L-threonine  (cytosol)
   Genes: 393127.9.peg.2515

10. Threonine aldolase
   L-threonine → acetaldehyde + Glycine  (cytosol)
   Genes: 393127.9.peg.326

11. glycine-cleavage complex, EC 1.4.4.2
   Glycine + proton + Lipoylprotein → S-Aminomethyldihydrolipoylprotein + carbon dioxide  (cytosol)
   Genes: 393127.9.peg.1355 or 393127.9.peg.1356

12. glycine cleavage complex, EC 2.1.2.10
   S-Aminomethyldihydrolipoylprotein + 5,6,7,8-Tetrahydrofolate → Dihydrolipolprotein + 5,10-Methylenetetrahydrofolate + Ammonium  (cytosol)
   Genes: 393127.9.peg.2386 and 393127.9.peg.1354

13. glycine-cleavage complex, EC 1.8.1.4
   Dihydrolipolprotein + Nicotinamide adenine dinucleotide → proton + Lipoylprotein + Nicotinamide adenine dinucleotide - reduced  (cytosol)
   Genes: (393127.9.peg.2386 and 393127.9.peg.1355 and 393127.9.peg.1356) or (393127.9.peg.2386)

14. Glycine Hydroxymethyltransferase, Reversible, EC 2.1.2.1
   L-serine + 5,6,7,8-Tetrahydrofolate ⇌ Glycine + Water + 5,10-Methylenetetrahydrofolate  (cytosol)
   Genes: 393127.9.peg.2507

15. L-Threonine Deaminase, EC 4.3.1.19
   L-threonine → 2-Oxobutanoate + Ammonium  (cytosol)
   Genes: 393127.9.peg.2011

16. 3-Phospho-D-glycerateNAD+ 2-oxidoreductase
   3-Phospho-D-glycerate + Nicotinamide adenine dinucleotide ⇌ 3-phosphonatooxypyruvate(3-) + proton + Nicotinamide adenine dinucleotide - reduced  (cytosol)
   Genes: 393127.9.peg.2787

17. Phosphoserine Transaminase, EC 2.6.1.52
   3-phosphonatooxypyruvate(3-) + L-glutamate(1-) → 2-Oxoglutarate + O-Phospho-L-serine  (cytosol)
   Genes: 393127.9.peg.2788

18. Phosphoserine Phosphatase (L-Serine), EC 3.1.3.3
   Water + O-Phospho-L-serine → hydrogenphosphate + L-serine  (cytosol)
   Genes: 393127.9.peg.906

19. phosphoserine phosphatase (d_Serine), EC 3.1.3.3
   Water + D-O-Phosphoserine → hydrogenphosphate + D-serine  (cytosol)
   Genes: 393127.9.peg.906

Genes: 393127.4.peg.1687, 393127.4.peg.1688, 393127.9.peg.1232, 393127.9.peg.1443, 393127.9.peg.2338, 393127.9.peg.1355, 393127.9.peg.1356, 393127.9.peg.2386, 393127.9.peg.1354, 393127.9.peg.2507, 393127.9.peg.89, 393127.9.peg.2516, 393127.9.peg.201, 393127.9.peg.2514, 393127.9.peg.2787, 393127.9.peg.2788, 393127.9.peg.906, 393127.9.peg.326, 393127.9.peg.2011, 393127.9.peg.2515

Subsystem: Glycine, serine, alanine, and threonine metabolism